Gut microbiome atlas model msp_0014: Aminobenzoate degradation
Organism: Eisenbergiella tayi (metagenomic species pangenome msp_0014)
7 reactions.
The model file names no subsystems; reactions are grouped by the subsystem or pathway that their identifiers have in BiGG, VMH, KEGG or MetaCyc, so a group may be only a fragment of its pathway.

1. Anthranilate:CoA ligase (AMP-forming) (rxn00723), EC 6.2.1.32
   ATP + CoA + H+ + Anthranilate => PPi + AMP + Anthranilyl-CoA  (cytosol)

2. 4-Hydroxybenzoate carboxy-lyase (rxn00921), EC 4.1.1.61
   H+ + 4-Hydroxybenzoate => CO2 + Phenol  (cytosol)

3. Benzoyl phosphate phosphohydrolase (rxn01034), EC 3.6.1.7
   H2O + Benzoyl phosphate => Phosphate + 2 H+ + Benzoate  (cytosol)

4. 4-Nitrophenyl phosphate phosphohydrolase (rxn02166), EC 3.1.3.1, 3.1.3.2, 3.1.3.41
   H2O + 4-Nitrophenyl phosphate => Phosphate + H+ + PNP  (cytosol)

5. NADPH:p-benzoquinone oxidoreductase (rxn03558), EC 1.6.5.6, 1.6.5.2
   NADPH + H+ + Chinone => NADP + Quinol  (cytosol)

6. Acylamide aminohydrolase (rxn03869), EC 3.5.1.4
   H2O + Benzamide => NH3 + Benzoate  (cytosol)

7. 3-hydroxy-5-oxohexanoyl-CoA:acetate CoA-transferase (rxn07623), EC 2.8.3.8
   Acetyl-CoA + 3-Hydroxy-5-oxohexanoate <=> Acetate + 3-Hydroxy-5-oxohexanoyl-CoA  (cytosol)